pcSecPichia_NG (edkerk/pcSecYeastSpecies): Reactions with no subsystem (part 108 of 116)
Organism: Komagataella phaffii GS115
18053 reactions and 849 genes.

17502. r_PAS_chr2-1_0783_subunit_degradation
   198 H2O + 198 ATP + PAS_chr2-1_0783_subunit => 198 H+ + 198 Phosphate + 7 L-Glutamine + 7 L-Glutamate + 198 ADP + 4 L-Methionine + 7 L-Serine + 9 L-Alanine + 8 L-Aspartate + 10 Glycine + 10 L-Asparagine + 17 L-Arginine + 2 L-Tryptophan + 3 L-Phenylalanine + 12 L-Lysine + 5 L-Tyrosine + 11 L-Threonine + L-Cysteine + 14 L-Leucine + 5 L-Histidine + 10 L-Valine + 2 L-Proline + 10 L-Isoleucine  (cytoplasm)

17503. PAS_chr2-2_0054 folding into c
   PAS_chr2-2_0054_peptide => PAS_chr2-2_0054_folding  (cytoplasm)

17504. PAS_chr2-2_0054 Misfolding
   PAS_chr2-2_0054_folding => PAS_chr2-2_0054_misfolding  (cytoplasm)

17505. PAS_chr2-2_0054 Misfolding
   PAS_chr2-2_0054_misfolding => PAS_chr2-2_0054_subunit  (cytoplasm)

17506. r_PAS_chr2-2_0054_subunit_degradation
   288 H2O + 288 ATP + PAS_chr2-2_0054_subunit => 288 H+ + 288 Phosphate + 9 L-Glutamine + 10 L-Glutamate + 288 ADP + 5 L-Methionine + 12 L-Serine + 18 L-Alanine + 12 L-Aspartate + 15 Glycine + 9 L-Asparagine + 23 L-Arginine + 2 L-Tryptophan + 7 L-Phenylalanine + 19 L-Lysine + 11 L-Tyrosine + 6 L-Threonine + 5 L-Cysteine + 16 L-Leucine + 5 L-Histidine + 11 L-Valine + 12 L-Proline + 16 L-Isoleucine  (cytoplasm)

17507. PAS_chr2-2_0073 folding into c
   PAS_chr2-2_0073_peptide => PAS_chr2-2_0073_folding  (cytoplasm)

17508. PAS_chr2-2_0073 Misfolding
   PAS_chr2-2_0073_folding => PAS_chr2-2_0073_misfolding  (cytoplasm)

17509. PAS_chr2-2_0073 Misfolding
   PAS_chr2-2_0073_misfolding => PAS_chr2-2_0073_subunit  (cytoplasm)

17510. r_PAS_chr2-2_0073_subunit_degradation
   266 H2O + 266 ATP + PAS_chr2-2_0073_subunit => 266 H+ + 266 Phosphate + 6 L-Glutamine + 10 L-Glutamate + 266 ADP + 5 L-Methionine + 16 L-Serine + 16 L-Alanine + 14 L-Aspartate + 17 Glycine + 13 L-Asparagine + 8 L-Arginine + L-Tryptophan + 13 L-Phenylalanine + 11 L-Lysine + 8 L-Tyrosine + 11 L-Threonine + 5 L-Cysteine + 18 L-Leucine + L-Histidine + 13 L-Valine + 7 L-Proline + 13 L-Isoleucine  (cytoplasm)

17511. PAS_chr2-2_0106 folding into c
   PAS_chr2-2_0106_peptide => PAS_chr2-2_0106_folding  (cytoplasm)

17512. PAS_chr2-2_0106 Misfolding
   PAS_chr2-2_0106_folding => PAS_chr2-2_0106_misfolding  (cytoplasm)

17513. PAS_chr2-2_0106 Misfolding
   PAS_chr2-2_0106_misfolding => PAS_chr2-2_0106_subunit  (cytoplasm)

17514. r_PAS_chr2-2_0106_subunit_degradation
   348 H2O + 348 ATP + PAS_chr2-2_0106_subunit => 348 H+ + 348 Phosphate + 6 L-Glutamine + 19 L-Glutamate + 348 ADP + 5 L-Methionine + 26 L-Serine + 12 L-Alanine + 18 L-Aspartate + 9 Glycine + 9 L-Asparagine + 12 L-Arginine + 9 L-Phenylalanine + 33 L-Lysine + 9 L-Tyrosine + 15 L-Threonine + L-Cysteine + 24 L-Leucine + 6 L-Histidine + 13 L-Valine + 17 L-Proline + 26 L-Isoleucine  (cytoplasm)

17515. PAS_chr2-2_0109 folding into c
   PAS_chr2-2_0109_peptide => PAS_chr2-2_0109_folding  (cytoplasm)

17516. PAS_chr2-2_0109 Misfolding
   PAS_chr2-2_0109_folding => PAS_chr2-2_0109_misfolding  (cytoplasm)

17517. PAS_chr2-2_0109 Misfolding
   PAS_chr2-2_0109_misfolding => PAS_chr2-2_0109_subunit  (cytoplasm)

17518. r_PAS_chr2-2_0109_subunit_degradation
   221 H2O + 221 ATP + PAS_chr2-2_0109_subunit => 221 H+ + 221 Phosphate + 9 L-Glutamine + 11 L-Glutamate + 221 ADP + 2 L-Methionine + 15 L-Serine + 19 L-Alanine + 8 L-Aspartate + 8 Glycine + 10 L-Asparagine + 15 L-Arginine + 2 L-Tryptophan + 6 L-Phenylalanine + 13 L-Lysine + 4 L-Tyrosine + 7 L-Threonine + L-Cysteine + 12 L-Leucine + 4 L-Histidine + 6 L-Valine + 8 L-Proline + 11 L-Isoleucine  (cytoplasm)

17519. PAS_chr2-2_0229 folding into c
   PAS_chr2-2_0229_peptide => PAS_chr2-2_0229_folding  (cytoplasm)

17520. PAS_chr2-2_0229 Misfolding
   PAS_chr2-2_0229_folding => PAS_chr2-2_0229_misfolding  (cytoplasm)

17521. PAS_chr2-2_0229 Misfolding
   PAS_chr2-2_0229_misfolding => PAS_chr2-2_0229_subunit  (cytoplasm)

17522. r_PAS_chr2-2_0229_subunit_degradation
   205 H2O + 205 ATP + PAS_chr2-2_0229_subunit => 205 H+ + 205 Phosphate + 3 L-Glutamine + 16 L-Glutamate + 205 ADP + 3 L-Methionine + 17 L-Serine + 6 L-Alanine + 9 L-Aspartate + 9 Glycine + 6 L-Asparagine + 2 L-Arginine + 8 L-Phenylalanine + 19 L-Lysine + 3 L-Tyrosine + 10 L-Threonine + 14 L-Leucine + 2 L-Histidine + 20 L-Valine + 6 L-Proline + 6 L-Isoleucine  (cytoplasm)

17523. PAS_chr2-2_0247 folding into c
   PAS_chr2-2_0247_peptide => PAS_chr2-2_0247_folding  (cytoplasm)

17524. PAS_chr2-2_0247 Misfolding
   PAS_chr2-2_0247_folding => PAS_chr2-2_0247_misfolding  (cytoplasm)

17525. PAS_chr2-2_0247 Misfolding
   PAS_chr2-2_0247_misfolding => PAS_chr2-2_0247_subunit  (cytoplasm)

17526. r_PAS_chr2-2_0247_subunit_degradation
   287 H2O + 287 ATP + PAS_chr2-2_0247_subunit => 287 H+ + 287 Phosphate + 8 L-Glutamine + 13 L-Glutamate + 287 ADP + 7 L-Methionine + 17 L-Serine + 3 L-Alanine + 21 L-Aspartate + 12 Glycine + 5 L-Asparagine + 12 L-Arginine + 3 L-Tryptophan + 13 L-Phenylalanine + 13 L-Lysine + 14 L-Tyrosine + 14 L-Threonine + 6 L-Cysteine + 20 L-Leucine + 5 L-Histidine + 6 L-Valine + 13 L-Proline + 17 L-Isoleucine  (cytoplasm)

17527. PAS_chr2-2_0257 folding into c
   PAS_chr2-2_0257_peptide => PAS_chr2-2_0257_folding  (cytoplasm)

17528. PAS_chr2-2_0257 Misfolding
   PAS_chr2-2_0257_folding => PAS_chr2-2_0257_misfolding  (cytoplasm)

17529. PAS_chr2-2_0257 Misfolding
   PAS_chr2-2_0257_misfolding => PAS_chr2-2_0257_subunit  (cytoplasm)

17530. r_PAS_chr2-2_0257_subunit_degradation
   153 H2O + 153 ATP + PAS_chr2-2_0257_subunit => 153 H+ + 153 Phosphate + 10 L-Glutamine + 5 L-Glutamate + 153 ADP + 5 L-Methionine + 7 L-Serine + 6 L-Alanine + 7 L-Aspartate + 4 Glycine + 5 L-Asparagine + 8 L-Arginine + L-Tryptophan + L-Phenylalanine + 13 L-Lysine + 2 L-Tyrosine + 11 L-Threonine + 6 L-Leucine + 2 L-Histidine + 9 L-Valine + 5 L-Proline + 12 L-Isoleucine  (cytoplasm)

17531. PAS_chr2-2_0326 folding into c
   PAS_chr2-2_0326_peptide => PAS_chr2-2_0326_folding  (cytoplasm)

17532. PAS_chr2-2_0326 Misfolding
   PAS_chr2-2_0326_folding => PAS_chr2-2_0326_misfolding  (cytoplasm)

17533. PAS_chr2-2_0326 Misfolding
   PAS_chr2-2_0326_misfolding => PAS_chr2-2_0326_subunit  (cytoplasm)

17534. r_PAS_chr2-2_0326_subunit_degradation
   140 H2O + 140 ATP + PAS_chr2-2_0326_subunit => 140 H+ + 140 Phosphate + 7 L-Glutamine + 4 L-Glutamate + 140 ADP + 5 L-Methionine + 9 L-Serine + 13 L-Alanine + 5 L-Aspartate + 5 Glycine + L-Asparagine + 6 L-Arginine + L-Tryptophan + 17 L-Lysine + 4 L-Tyrosine + 3 L-Threonine + 7 L-Leucine + 2 L-Histidine + 10 L-Valine + 4 L-Proline + 6 L-Isoleucine  (cytoplasm)

17535. PAS_chr2-2_0341 folding into c
   PAS_chr2-2_0341_peptide => PAS_chr2-2_0341_folding  (cytoplasm)

17536. PAS_chr2-2_0341 Misfolding
   PAS_chr2-2_0341_folding => PAS_chr2-2_0341_misfolding  (cytoplasm)

17537. PAS_chr2-2_0341 Misfolding
   PAS_chr2-2_0341_misfolding => PAS_chr2-2_0341_subunit  (cytoplasm)

17538. r_PAS_chr2-2_0341_subunit_degradation
   404 H2O + 404 ATP + PAS_chr2-2_0341_subunit => 404 H+ + 404 Phosphate + 18 L-Glutamine + 20 L-Glutamate + 404 ADP + 14 L-Methionine + 24 L-Serine + 15 L-Alanine + 18 L-Aspartate + 25 Glycine + 16 L-Asparagine + 15 L-Arginine + 3 L-Tryptophan + 6 L-Phenylalanine + 17 L-Lysine + 8 L-Tyrosine + 15 L-Threonine + L-Cysteine + 34 L-Leucine + 9 L-Histidine + 27 L-Valine + 9 L-Proline + 18 L-Isoleucine  (cytoplasm)

17539. PAS_chr2-2_0412 folding into c
   PAS_chr2-2_0412_peptide => PAS_chr2-2_0412_folding  (cytoplasm)

17540. PAS_chr2-2_0412 Misfolding
   PAS_chr2-2_0412_folding => PAS_chr2-2_0412_misfolding  (cytoplasm)

17541. PAS_chr2-2_0412 Misfolding
   PAS_chr2-2_0412_misfolding => PAS_chr2-2_0412_subunit  (cytoplasm)

17542. r_PAS_chr2-2_0412_subunit_degradation
   258 H2O + 258 ATP + PAS_chr2-2_0412_subunit => 258 H+ + 258 Phosphate + 10 L-Glutamine + 20 L-Glutamate + 258 ADP + 7 L-Methionine + 11 L-Serine + 16 L-Alanine + 7 L-Aspartate + 5 Glycine + 10 L-Asparagine + 22 L-Arginine + L-Tryptophan + 9 L-Phenylalanine + 26 L-Lysine + 4 L-Tyrosine + 9 L-Threonine + 4 L-Cysteine + 15 L-Leucine + 3 L-Histidine + 10 L-Valine + 4 L-Proline + 7 L-Isoleucine  (cytoplasm)

17543. PAS_chr2-2_0476 folding into c
   PAS_chr2-2_0476_peptide => PAS_chr2-2_0476_folding  (cytoplasm)

17544. PAS_chr2-2_0476 Misfolding
   PAS_chr2-2_0476_folding => PAS_chr2-2_0476_misfolding  (cytoplasm)

17545. PAS_chr2-2_0476 Misfolding
   PAS_chr2-2_0476_misfolding => PAS_chr2-2_0476_subunit  (cytoplasm)

17546. r_PAS_chr2-2_0476_subunit_degradation
   534 H2O + 534 ATP + PAS_chr2-2_0476_subunit => 534 H+ + 534 Phosphate + 7 L-Glutamine + 60 L-Glutamate + 534 ADP + 4 L-Methionine + 29 L-Serine + 18 L-Alanine + 48 L-Aspartate + 29 Glycine + 11 L-Asparagine + 7 L-Arginine + L-Tryptophan + 11 L-Phenylalanine + 52 L-Lysine + 10 L-Tyrosine + 20 L-Threonine + L-Cysteine + 27 L-Leucine + 2 L-Histidine + 25 L-Valine + 25 L-Proline + 25 L-Isoleucine  (cytoplasm)

17547. PAS_chr3_0038 folding into c
   PAS_chr3_0038_peptide => PAS_chr3_0038_folding  (cytoplasm)

17548. PAS_chr3_0038 Misfolding
   PAS_chr3_0038_folding => PAS_chr3_0038_misfolding  (cytoplasm)

17549. PAS_chr3_0038 Misfolding
   PAS_chr3_0038_misfolding => PAS_chr3_0038_subunit  (cytoplasm)

17550. r_PAS_chr3_0038_subunit_degradation
   390 H2O + 390 ATP + PAS_chr3_0038_subunit => 390 H+ + 390 Phosphate + 19 L-Glutamine + 36 L-Glutamate + 390 ADP + 6 L-Methionine + 20 L-Serine + 12 L-Alanine + 12 L-Aspartate + 11 Glycine + 14 L-Asparagine + 20 L-Arginine + L-Tryptophan + 10 L-Phenylalanine + 28 L-Lysine + 5 L-Tyrosine + 10 L-Threonine + L-Cysteine + 31 L-Leucine + 5 L-Histidine + 26 L-Valine + 14 L-Proline + 20 L-Isoleucine  (cytoplasm)

17551. PAS_chr3_0054 folding into c
   PAS_chr3_0054_peptide => PAS_chr3_0054_folding  (cytoplasm)

17552. PAS_chr3_0054 Misfolding
   PAS_chr3_0054_folding => PAS_chr3_0054_misfolding  (cytoplasm)

17553. PAS_chr3_0054 Misfolding
   PAS_chr3_0054_misfolding => PAS_chr3_0054_subunit  (cytoplasm)

17554. r_PAS_chr3_0054_subunit_degradation
   235 H2O + 235 ATP + PAS_chr3_0054_subunit => 235 H+ + 235 Phosphate + 7 L-Glutamine + 13 L-Glutamate + 235 ADP + 5 L-Methionine + 11 L-Serine + 9 L-Alanine + 7 L-Aspartate + 6 Glycine + 4 L-Asparagine + 18 L-Arginine + 2 L-Tryptophan + 8 L-Phenylalanine + 16 L-Lysine + 11 L-Tyrosine + 13 L-Threonine + 12 L-Leucine + 5 L-Histidine + 15 L-Valine + 10 L-Proline + 10 L-Isoleucine  (cytoplasm)

17555. PAS_chr3_0091 folding into c
   PAS_chr3_0091_peptide => PAS_chr3_0091_folding  (cytoplasm)

17556. PAS_chr3_0091 Misfolding
   PAS_chr3_0091_folding => PAS_chr3_0091_misfolding  (cytoplasm)

17557. PAS_chr3_0091 Misfolding
   PAS_chr3_0091_misfolding => PAS_chr3_0091_subunit  (cytoplasm)

17558. r_PAS_chr3_0091_subunit_degradation
   265 H2O + 265 ATP + PAS_chr3_0091_subunit => 265 H+ + 265 Phosphate + 9 L-Glutamine + 15 L-Glutamate + 265 ADP + 4 L-Methionine + 10 L-Serine + 28 L-Alanine + 5 L-Aspartate + 10 Glycine + 9 L-Asparagine + 29 L-Arginine + 2 L-Tryptophan + 3 L-Phenylalanine + 24 L-Lysine + 5 L-Tyrosine + 9 L-Threonine + 15 L-Leucine + 7 L-Histidine + 7 L-Valine + 4 L-Proline + 10 L-Isoleucine  (cytoplasm)

17559. PAS_chr3_0117 folding into c
   PAS_chr3_0117_peptide => PAS_chr3_0117_folding  (cytoplasm)

17560. PAS_chr3_0117 Misfolding
   PAS_chr3_0117_folding => PAS_chr3_0117_misfolding  (cytoplasm)

17561. PAS_chr3_0117 Misfolding
   PAS_chr3_0117_misfolding => PAS_chr3_0117_subunit  (cytoplasm)

17562. r_PAS_chr3_0117_subunit_degradation
   1664 H2O + 1664 ATP + PAS_chr3_0117_subunit => 1664 H+ + 1664 Phosphate + 58 L-Glutamine + 103 L-Glutamate + 1664 ADP + 8 L-Methionine + 115 L-Serine + 58 L-Alanine + 93 L-Aspartate + 36 Glycine + 65 L-Asparagine + 60 L-Arginine + 7 L-Tryptophan + 73 L-Phenylalanine + 77 L-Lysine + 52 L-Tyrosine + 75 L-Threonine + 15 L-Cysteine + 140 L-Leucine + 22 L-Histidine + 69 L-Valine + 65 L-Proline + 90 L-Isoleucine  (cytoplasm)

17563. PAS_chr3_0194 folding into c
   PAS_chr3_0194_peptide => PAS_chr3_0194_folding  (cytoplasm)

17564. PAS_chr3_0194 Misfolding
   PAS_chr3_0194_folding => PAS_chr3_0194_misfolding  (cytoplasm)

17565. PAS_chr3_0194 Misfolding
   PAS_chr3_0194_misfolding => PAS_chr3_0194_subunit  (cytoplasm)

17566. r_PAS_chr3_0194_subunit_degradation
   137 H2O + 137 ATP + PAS_chr3_0194_subunit => 137 H+ + 137 Phosphate + 11 L-Glutamine + 2 L-Glutamate + 137 ADP + 2 L-Methionine + 2 L-Serine + 8 L-Alanine + 2 L-Aspartate + 9 Glycine + L-Asparagine + 7 L-Arginine + 5 L-Phenylalanine + 22 L-Lysine + 3 L-Tyrosine + 8 L-Threonine + 5 L-Cysteine + 7 L-Leucine + 4 L-Histidine + 7 L-Valine + L-Proline + L-Isoleucine  (cytoplasm)

17567. PAS_chr3_0202 folding into c
   PAS_chr3_0202_peptide => PAS_chr3_0202_folding  (cytoplasm)

17568. PAS_chr3_0202 Misfolding
   PAS_chr3_0202_folding => PAS_chr3_0202_misfolding  (cytoplasm)

17569. PAS_chr3_0202 Misfolding
   PAS_chr3_0202_misfolding => PAS_chr3_0202_subunit  (cytoplasm)

17570. r_PAS_chr3_0202_subunit_degradation
   633 H2O + 633 ATP + PAS_chr3_0202_subunit => 633 H+ + 633 Phosphate + 24 L-Glutamine + 30 L-Glutamate + 633 ADP + 15 L-Methionine + 31 L-Serine + 30 L-Alanine + 26 L-Aspartate + 30 Glycine + 28 L-Asparagine + 19 L-Arginine + 8 L-Tryptophan + 23 L-Phenylalanine + 44 L-Lysine + 16 L-Tyrosine + 24 L-Threonine + 5 L-Cysteine + 49 L-Leucine + 10 L-Histidine + 23 L-Valine + 27 L-Proline + 26 L-Isoleucine  (cytoplasm)

17571. PAS_chr3_0223 folding into c
   PAS_chr3_0223_peptide => PAS_chr3_0223_folding  (cytoplasm)

17572. PAS_chr3_0223 Misfolding
   PAS_chr3_0223_folding => PAS_chr3_0223_misfolding  (cytoplasm)

17573. PAS_chr3_0223 Misfolding
   PAS_chr3_0223_misfolding => PAS_chr3_0223_subunit  (cytoplasm)

17574. r_PAS_chr3_0223_subunit_degradation
   611 H2O + 611 ATP + PAS_chr3_0223_subunit => 611 H+ + 611 Phosphate + 14 L-Glutamine + 34 L-Glutamate + 611 ADP + 7 L-Methionine + 37 L-Serine + 32 L-Alanine + 30 L-Aspartate + 13 Glycine + 24 L-Asparagine + 30 L-Arginine + L-Tryptophan + 16 L-Phenylalanine + 29 L-Lysine + 22 L-Tyrosine + 27 L-Threonine + 2 L-Cysteine + 63 L-Leucine + 12 L-Histidine + 27 L-Valine + 15 L-Proline + 36 L-Isoleucine  (cytoplasm)

17575. PAS_chr3_0290_Post_translation_PSTA_sec_RAC_complex
   PAS_chr3_0290_peptide => PAS_chr3_0290_translocate_1  (cytoplasm)

17576. PAS_chr3_0290_Post_translation_PSTA_sec_Ssa1_Ydj1_Snl1_complex
   H2O + ATP + PAS_chr3_0290_translocate_1 => H+ + Phosphate + ADP + PAS_chr3_0290_translocate_2  (cytoplasm)

17577. PAS_chr3_0290_Post_translation_PSTA_sec_SEC61SEC63C_complex
   PAS_chr3_0290_translocate_2 => PAS_chr3_0290_translocate_3  (cytoplasm)

17578. PAS_chr3_0290_OG_EROG_Pmt2p_Pmt5p_Pmt1p_Pmt6p_Pmt4p_complex ER O-glycosylation
   3 Dolichyl phosphate D-mannose + PAS_chr3_0290 => 3 Dolichyl phosphate + PAS_chr3_0290_OG_M1  (endoplasmic reticulum)

17579. PAS_chr3_0290_OG_M1_ERNG_NG_OSTC_complex ER N-glycosylation
   (Glc)3(GlcNAc)2(Man)9(PP-Dol)1 + PAS_chr3_0290_OG_M1 => Dolichyl phosphate + PAS_chr3_0290_OG_M1_G3M9  (endoplasmic reticulum)

17580. PAS_chr3_0290_OG_M1_ERNG_FLI_NG_Cwh41p_complex ER Glycan trimming I
   H2O + PAS_chr3_0290_OG_M1_G3M9 => D-Glucose + PAS_chr3_0290_OG_M1_G2M9  (endoplasmic reticulum)

17581. PAS_chr3_0290_OG_M1_ERNG_FLII_NG_Rot2p_complex ER Glycan trimming II
   H2O + PAS_chr3_0290_OG_M1_G2M9 => D-Glucose + PAS_chr3_0290_OG_M1_G1M9  (endoplasmic reticulum)

17582. PAS_chr3_0290_OG_M1_ERNG_FLIII_NG_Rot2p_complex ER Glycan trimming III
   H2O + PAS_chr3_0290_OG_M1_G1M9 => D-Glucose + PAS_chr3_0290_OG_M1_M9  (endoplasmic reticulum)

17583. PAS_chr3_0290_OG_M1_ERNG_FLIV_NG_Mns1p_complex ER demanosylation I
   H2O + PAS_chr3_0290_OG_M1_M9 => D-Mannose + PAS_chr3_0290_OG_M1_M8  (endoplasmic reticulum)

17584. PAS_chr3_0290_OG_M1_M8_COPII_TransM_ERGL1B_sec_Sec12p_Sar1p_Sec23p_Sec24p_Bet1p_Bos1p_complex Pre budding complex forming for soluble proteins
   H2O + GTP + PAS_chr3_0290_OG_M1_M8 => Phosphate + H+ + GDP + PAS_chr3_0290_OG_M1_M8_COP_coated  (endoplasmic reticulum)

17585. PAS_chr3_0290_OG_M1_M8_COPII_TransM_ERGL1B_sec_Sec12p_Sar1p_Shl23p_Lst1p_Bet1p_Bos1p_complex Pre budding complex forming for soluble proteins
   H2O + GTP + PAS_chr3_0290_OG_M1_M8 => Phosphate + H+ + GDP + PAS_chr3_0290_OG_M1_M8_COP_coated  (endoplasmic reticulum)

17586. PAS chr3 0290 OG M1 M9 ERAD misfold sec Kar2p complex
   7 ATP + 7 H2O + PAS_chr3_0290_OG_M1_M9 => 7 ADP + 7 Phosphate + 7 H+ + PAS_chr3_0290_OG_M1_M9_misf  (endoplasmic reticulum)

17587. PAS chr3 0290 OG M1 M9 ERAD2B
   PAS_chr3_0290_OG_M1_M9_misf => PAS_chr3_0290_OG_M1_M9_misf_G1  (endoplasmic reticulum)

17588. PAS_chr3_0290_OG_M1_M9_ER demanosylation_s_ERAD3A_sec_Mns1p_complex
   H2O + PAS_chr3_0290_OG_M1_M9_misf_G1 => D-Mannose + PAS_chr3_0290_OG_M1_M9_misf_G2  (endoplasmic reticulum)

17589. PAS_chr3_0290_OG_M1_M9_ERNG_FL_NG_Htm1p_Pdi1P complex ER demanosylation
   H2O + PAS_chr3_0290_OG_M1_M9_misf_G2 => D-Mannose + PAS_chr3_0290_OG_M1_M9_misf_G3  (endoplasmic reticulum)

17590. PAS chr3 0290 OG M1 M9 GPImisfoldII
   PAS_chr3_0290_OG_M1_M9_misf_G3 => PAS_chr3_0290_OG_M1_M9_misf_G4  (endoplasmic reticulum)

17591. PAS_chr3_0290_OG_M1_M9_Survaliancecplx formation of misfoled protein_Yos9p_Hrd3p_Hrd1p_Usa1p_Der1p
   PAS_chr3_0290_OG_M1_M9_misf_G4 => PAS_chr3_0290_OG_M1_M9_misf_G5  (endoplasmic reticulum)

17592. PAS chr3 0290 OG M1 M9 cycle accumulation
   PAS_chr3_0290_OG_M1_M9_misf => PAS_chr3_0290_OG_M1_M9_misf2  (endoplasmic reticulum)

17593. PAS chr3 0290 OG M1 M9 cycle accumulation sec acc kar2p complex
   70 ATP + 70 H2O + PAS_chr3_0290_OG_M1_M9_misf2 => 70 ADP + 70 Phosphate + 70 H+ + PAS_chr3_0290_OG_M1_M9_misfolding_acc  (endoplasmic reticulum)

17594. PAS_chr3_0335 folding into c
   PAS_chr3_0335_peptide => PAS_chr3_0335_folding  (cytoplasm)

17595. PAS_chr3_0335 Misfolding
   PAS_chr3_0335_folding => PAS_chr3_0335_misfolding  (cytoplasm)

17596. PAS_chr3_0335 Misfolding
   PAS_chr3_0335_misfolding => PAS_chr3_0335_subunit  (cytoplasm)

17597. r_PAS_chr3_0335_subunit_degradation
   119 H2O + 119 ATP + PAS_chr3_0335_subunit => 119 H+ + 119 Phosphate + 4 L-Glutamine + 3 L-Glutamate + 119 ADP + 3 L-Methionine + 6 L-Serine + 13 L-Alanine + L-Aspartate + 8 Glycine + 8 L-Arginine + L-Tryptophan + L-Phenylalanine + 14 L-Lysine + 4 L-Tyrosine + 9 L-Threonine + 5 L-Cysteine + 3 L-Leucine + L-Histidine + 6 L-Valine + 3 L-Isoleucine  (cytoplasm)

17598. PAS_chr3_0432 folding into c
   PAS_chr3_0432_peptide => PAS_chr3_0432_folding  (cytoplasm)

17599. PAS_chr3_0432 Misfolding
   PAS_chr3_0432_folding => PAS_chr3_0432_misfolding  (cytoplasm)

17600. PAS_chr3_0432 Misfolding
   PAS_chr3_0432_misfolding => PAS_chr3_0432_subunit  (cytoplasm)

17601. r_PAS_chr3_0432_subunit_degradation
   1886 H2O + 1886 ATP + PAS_chr3_0432_subunit => 1886 H+ + 1886 Phosphate + 73 L-Glutamine + 113 L-Glutamate + 1886 ADP + 22 L-Methionine + 105 L-Serine + 73 L-Alanine + 77 L-Aspartate + 83 Glycine + 74 L-Asparagine + 70 L-Arginine + 13 L-Tryptophan + 73 L-Phenylalanine + 110 L-Lysine + 52 L-Tyrosine + 78 L-Threonine + 7 L-Cysteine + 127 L-Leucine + 31 L-Histidine + 103 L-Valine + 74 L-Proline + 94 L-Isoleucine  (cytoplasm)

17602. PAS_chr3_0450 folding into c
   PAS_chr3_0450_peptide => PAS_chr3_0450_folding  (cytoplasm)

17603. PAS_chr3_0450 Misfolding
   PAS_chr3_0450_folding => PAS_chr3_0450_misfolding  (cytoplasm)

17604. PAS_chr3_0450 Misfolding
   PAS_chr3_0450_misfolding => PAS_chr3_0450_subunit  (cytoplasm)

17605. r_PAS_chr3_0450_subunit_degradation
   328 H2O + 328 ATP + PAS_chr3_0450_subunit => 328 H+ + 328 Phosphate + 12 L-Glutamine + 20 L-Glutamate + 328 ADP + 3 L-Methionine + 16 L-Serine + 25 L-Alanine + 14 L-Aspartate + 16 Glycine + 11 L-Asparagine + 13 L-Arginine + L-Tryptophan + 6 L-Phenylalanine + 20 L-Lysine + 8 L-Tyrosine + 14 L-Threonine + L-Cysteine + 22 L-Leucine + 3 L-Histidine + 24 L-Valine + 8 L-Proline + 17 L-Isoleucine  (cytoplasm)

17606. PAS_chr3_0457 folding into c
   PAS_chr3_0457_peptide => PAS_chr3_0457_folding  (cytoplasm)

17607. PAS_chr3_0457 Misfolding
   PAS_chr3_0457_folding => PAS_chr3_0457_misfolding  (cytoplasm)

17608. PAS_chr3_0457 Misfolding
   PAS_chr3_0457_misfolding => PAS_chr3_0457_subunit  (cytoplasm)

17609. r_PAS_chr3_0457_subunit_degradation
   521 H2O + 521 ATP + PAS_chr3_0457_subunit => 521 H+ + 521 Phosphate + 14 L-Glutamine + 29 L-Glutamate + 521 ADP + 5 L-Methionine + 25 L-Serine + 29 L-Alanine + 31 L-Aspartate + 22 Glycine + 22 L-Asparagine + 10 L-Arginine + 3 L-Tryptophan + 14 L-Phenylalanine + 38 L-Lysine + 22 L-Tyrosine + 18 L-Threonine + 4 L-Cysteine + 53 L-Leucine + 7 L-Histidine + 18 L-Valine + 11 L-Proline + 27 L-Isoleucine  (cytoplasm)

17610. PAS_chr3_0549 folding into c
   PAS_chr3_0549_peptide => PAS_chr3_0549_folding  (cytoplasm)

17611. PAS_chr3_0549 Misfolding
   PAS_chr3_0549_folding => PAS_chr3_0549_misfolding  (cytoplasm)

17612. PAS_chr3_0549 Misfolding
   PAS_chr3_0549_misfolding => PAS_chr3_0549_subunit  (cytoplasm)

17613. r_PAS_chr3_0549_subunit_degradation
   430 H2O + 430 ATP + PAS_chr3_0549_subunit => 430 H+ + 430 Phosphate + 7 L-Glutamine + 24 L-Glutamate + 430 ADP + 10 L-Methionine + 19 L-Serine + 15 L-Alanine + 25 L-Aspartate + 13 Glycine + 12 L-Asparagine + 19 L-Arginine + 4 L-Tryptophan + 16 L-Phenylalanine + 29 L-Lysine + 23 L-Tyrosine + 13 L-Threonine + 2 L-Cysteine + 34 L-Leucine + 10 L-Histidine + 25 L-Valine + 15 L-Proline + 17 L-Isoleucine  (cytoplasm)

17614. PAS_chr3_0596 folding into c
   PAS_chr3_0596_peptide => PAS_chr3_0596_folding  (cytoplasm)

17615. PAS_chr3_0596 Misfolding
   PAS_chr3_0596_folding => PAS_chr3_0596_misfolding  (cytoplasm)

17616. PAS_chr3_0596 Misfolding
   PAS_chr3_0596_misfolding => PAS_chr3_0596_subunit  (cytoplasm)

17617. r_PAS_chr3_0596_subunit_degradation
   113 H2O + 113 ATP + PAS_chr3_0596_subunit => 113 H+ + 113 Phosphate + 3 L-Glutamine + 6 L-Glutamate + 113 ADP + 2 L-Methionine + 7 L-Serine + 9 L-Alanine + 6 L-Aspartate + 6 Glycine + 8 L-Asparagine + 8 L-Arginine + L-Tryptophan + L-Phenylalanine + 4 L-Lysine + 3 L-Tyrosine + 3 L-Threonine + L-Cysteine + 7 L-Leucine + L-Histidine + 6 L-Valine + L-Proline + 5 L-Isoleucine  (cytoplasm)

17618. PAS_chr3_0672 folding into c
   PAS_chr3_0672_peptide => PAS_chr3_0672_folding  (cytoplasm)

17619. PAS_chr3_0672 Misfolding
   PAS_chr3_0672_folding => PAS_chr3_0672_misfolding  (cytoplasm)

17620. PAS_chr3_0672 Misfolding
   PAS_chr3_0672_misfolding => PAS_chr3_0672_subunit  (cytoplasm)

17621. r_PAS_chr3_0672_subunit_degradation
   1077 H2O + 1077 ATP + PAS_chr3_0672_subunit => 1077 H+ + 1077 Phosphate + 32 L-Glutamine + 64 L-Glutamate + 1077 ADP + 20 L-Methionine + 60 L-Serine + 46 L-Alanine + 50 L-Aspartate + 40 Glycine + 40 L-Asparagine + 45 L-Arginine + 5 L-Tryptophan + 27 L-Phenylalanine + 68 L-Lysine + 20 L-Tyrosine + 45 L-Threonine + 7 L-Cysteine + 90 L-Leucine + 11 L-Histidine + 61 L-Valine + 41 L-Proline + 58 L-Isoleucine  (cytoplasm)

17622. PAS_chr3_0699 folding into c
   PAS_chr3_0699_peptide => PAS_chr3_0699_folding  (cytoplasm)

17623. PAS_chr3_0699 Misfolding
   PAS_chr3_0699_folding => PAS_chr3_0699_misfolding  (cytoplasm)

17624. PAS_chr3_0699 Misfolding
   PAS_chr3_0699_misfolding => PAS_chr3_0699_subunit  (cytoplasm)

17625. r_PAS_chr3_0699_subunit_degradation
   334 H2O + 334 ATP + PAS_chr3_0699_subunit => 334 H+ + 334 Phosphate + 11 L-Glutamine + 23 L-Glutamate + 334 ADP + 3 L-Methionine + 17 L-Serine + 20 L-Alanine + 21 L-Aspartate + 24 Glycine + 11 L-Asparagine + 13 L-Arginine + 2 L-Tryptophan + 8 L-Phenylalanine + 15 L-Lysine + 11 L-Tyrosine + 7 L-Threonine + 3 L-Cysteine + 14 L-Leucine + 5 L-Histidine + 21 L-Valine + 8 L-Proline + 21 L-Isoleucine  (cytoplasm)

17626. PAS_chr3_0710 folding into c
   PAS_chr3_0710_peptide => PAS_chr3_0710_folding  (cytoplasm)

17627. PAS_chr3_0710 Misfolding
   PAS_chr3_0710_folding => PAS_chr3_0710_misfolding  (cytoplasm)

17628. PAS_chr3_0710 Misfolding
   PAS_chr3_0710_misfolding => PAS_chr3_0710_subunit  (cytoplasm)

17629. r_PAS_chr3_0710_subunit_degradation
   191 H2O + 191 ATP + PAS_chr3_0710_subunit => 191 H+ + 191 Phosphate + 3 L-Glutamine + 4 L-Glutamate + 191 ADP + 3 L-Methionine + 13 L-Serine + 11 L-Alanine + 12 L-Aspartate + 7 Glycine + 5 L-Asparagine + 3 L-Arginine + 3 L-Tryptophan + 5 L-Phenylalanine + 12 L-Lysine + 7 L-Tyrosine + 8 L-Threonine + 3 L-Cysteine + 12 L-Leucine + 4 L-Histidine + 5 L-Valine + 15 L-Proline + 13 L-Isoleucine  (cytoplasm)

17630. PAS_chr3_0748 folding into c
   PAS_chr3_0748_peptide => PAS_chr3_0748_folding  (cytoplasm)

17631. PAS_chr3_0748 Misfolding
   PAS_chr3_0748_folding => PAS_chr3_0748_misfolding  (cytoplasm)

17632. PAS_chr3_0748 Misfolding
   PAS_chr3_0748_misfolding => PAS_chr3_0748_subunit  (cytoplasm)

17633. r_PAS_chr3_0748_subunit_degradation
   280 H2O + 280 ATP + PAS_chr3_0748_subunit => 280 H+ + 280 Phosphate + 6 L-Glutamine + 10 L-Glutamate + 280 ADP + 5 L-Methionine + 15 L-Serine + 21 L-Alanine + 12 L-Aspartate + 22 Glycine + 11 L-Asparagine + 6 L-Arginine + 2 L-Tryptophan + 6 L-Phenylalanine + 14 L-Lysine + 11 L-Tyrosine + 16 L-Threonine + 5 L-Cysteine + 12 L-Leucine + 5 L-Histidine + 16 L-Valine + 4 L-Proline + 18 L-Isoleucine  (cytoplasm)

17634. PAS_chr3_0762 folding into c
   PAS_chr3_0762_peptide => PAS_chr3_0762_folding  (cytoplasm)

17635. PAS_chr3_0762 Misfolding
   PAS_chr3_0762_folding => PAS_chr3_0762_misfolding  (cytoplasm)

17636. PAS_chr3_0762 Misfolding
   PAS_chr3_0762_misfolding => PAS_chr3_0762_subunit  (cytoplasm)

17637. r_PAS_chr3_0762_subunit_degradation
   287 H2O + 287 ATP + PAS_chr3_0762_subunit => 287 H+ + 287 Phosphate + 10 L-Glutamine + 17 L-Glutamate + 287 ADP + 4 L-Methionine + 15 L-Serine + 24 L-Alanine + 10 L-Aspartate + 9 Glycine + 11 L-Asparagine + 17 L-Arginine + L-Tryptophan + 5 L-Phenylalanine + 16 L-Lysine + 5 L-Tyrosine + 11 L-Threonine + 2 L-Cysteine + 17 L-Leucine + 3 L-Histidine + 21 L-Valine + 6 L-Proline + 18 L-Isoleucine  (cytoplasm)

17638. PAS_chr3_0776 folding into c
   PAS_chr3_0776_peptide => PAS_chr3_0776_folding  (cytoplasm)

17639. PAS_chr3_0776 Misfolding
   PAS_chr3_0776_folding => PAS_chr3_0776_misfolding  (cytoplasm)

17640. PAS_chr3_0776 Misfolding
   PAS_chr3_0776_misfolding => PAS_chr3_0776_subunit  (cytoplasm)

17641. r_PAS_chr3_0776_subunit_degradation
   2741 H2O + 2741 ATP + PAS_chr3_0776_subunit => 2741 H+ + 2741 Phosphate + 74 L-Glutamine + 137 L-Glutamate + 2741 ADP + 33 L-Methionine + 205 L-Serine + 88 L-Alanine + 123 L-Aspartate + 72 Glycine + 125 L-Asparagine + 61 L-Arginine + 20 L-Tryptophan + 114 L-Phenylalanine + 155 L-Lysine + 89 L-Tyrosine + 106 L-Threonine + 25 L-Cysteine + 263 L-Leucine + 53 L-Histidine + 114 L-Valine + 85 L-Proline + 168 L-Isoleucine  (cytoplasm)

17642. PAS_chr3_0898 folding into c
   PAS_chr3_0898_peptide => PAS_chr3_0898_folding  (cytoplasm)

17643. PAS_chr3_0898 Misfolding
   PAS_chr3_0898_folding => PAS_chr3_0898_misfolding  (cytoplasm)

17644. PAS_chr3_0898 Misfolding
   PAS_chr3_0898_misfolding => PAS_chr3_0898_subunit  (cytoplasm)

17645. r_PAS_chr3_0898_subunit_degradation
   1189 H2O + 1189 ATP + PAS_chr3_0898_subunit => 1189 H+ + 1189 Phosphate + 35 L-Glutamine + 87 L-Glutamate + 1189 ADP + 22 L-Methionine + 84 L-Serine + 54 L-Alanine + 58 L-Aspartate + 48 Glycine + 40 L-Asparagine + 26 L-Arginine + 7 L-Tryptophan + 25 L-Phenylalanine + 59 L-Lysine + 29 L-Tyrosine + 51 L-Threonine + 7 L-Cysteine + 127 L-Leucine + 16 L-Histidine + 59 L-Valine + 28 L-Proline + 54 L-Isoleucine  (cytoplasm)

17646. PAS_chr3_1057 folding into c
   PAS_chr3_1057_peptide => PAS_chr3_1057_folding  (cytoplasm)

17647. PAS_chr3_1057 Misfolding
   PAS_chr3_1057_folding => PAS_chr3_1057_misfolding  (cytoplasm)

17648. PAS_chr3_1057 Misfolding
   PAS_chr3_1057_misfolding => PAS_chr3_1057_subunit  (cytoplasm)

17649. r_PAS_chr3_1057_subunit_degradation
   171 H2O + 171 ATP + PAS_chr3_1057_subunit => 171 H+ + 171 Phosphate + 5 L-Glutamine + 6 L-Glutamate + 171 ADP + 3 L-Methionine + 9 L-Serine + 10 L-Alanine + 4 L-Aspartate + 8 Glycine + 6 L-Asparagine + 14 L-Arginine + L-Tryptophan + 3 L-Phenylalanine + 16 L-Lysine + 5 L-Tyrosine + 6 L-Threonine + L-Cysteine + 9 L-Leucine + 7 L-Histidine + 9 L-Valine + 4 L-Proline + 7 L-Isoleucine  (cytoplasm)

17650. PAS_chr3_1069 folding into c
   PAS_chr3_1069_peptide => PAS_chr3_1069_folding  (cytoplasm)

17651. PAS_chr3_1069 Misfolding
   PAS_chr3_1069_folding => PAS_chr3_1069_misfolding  (cytoplasm)

17652. PAS_chr3_1069 Misfolding
   PAS_chr3_1069_misfolding => PAS_chr3_1069_subunit  (cytoplasm)

17653. r_PAS_chr3_1069_subunit_degradation
   565 H2O + 565 ATP + PAS_chr3_1069_subunit => 565 H+ + 565 Phosphate + 22 L-Glutamine + 36 L-Glutamate + 565 ADP + 10 L-Methionine + 47 L-Serine + 27 L-Alanine + 26 L-Aspartate + 10 Glycine + 21 L-Asparagine + 16 L-Arginine + 2 L-Tryptophan + 16 L-Phenylalanine + 40 L-Lysine + 17 L-Tyrosine + 13 L-Threonine + 4 L-Cysteine + 63 L-Leucine + 6 L-Histidine + 21 L-Valine + 7 L-Proline + 32 L-Isoleucine  (cytoplasm)

17654. PAS_chr3_1083 folding into c
   PAS_chr3_1083_peptide => PAS_chr3_1083_folding  (cytoplasm)

17655. PAS_chr3_1083 Misfolding
   PAS_chr3_1083_folding => PAS_chr3_1083_misfolding  (cytoplasm)

17656. PAS_chr3_1083 Misfolding
   PAS_chr3_1083_misfolding => PAS_chr3_1083_subunit  (cytoplasm)

17657. r_PAS_chr3_1083_subunit_degradation
   347 H2O + 347 ATP + PAS_chr3_1083_subunit => 347 H+ + 347 Phosphate + 10 L-Glutamine + 22 L-Glutamate + 347 ADP + 8 L-Methionine + 20 L-Serine + 17 L-Alanine + 22 L-Aspartate + 20 Glycine + 14 L-Asparagine + 13 L-Arginine + 13 L-Phenylalanine + 16 L-Lysine + 3 L-Tyrosine + 14 L-Threonine + 26 L-Leucine + 10 L-Histidine + 13 L-Valine + 10 L-Proline + 17 L-Isoleucine  (cytoplasm)

17658. PAS_chr3_1176 folding into c
   PAS_chr3_1176_peptide => PAS_chr3_1176_folding  (cytoplasm)

17659. PAS_chr3_1176 Misfolding
   PAS_chr3_1176_folding => PAS_chr3_1176_misfolding  (cytoplasm)

17660. PAS_chr3_1176 Misfolding
   PAS_chr3_1176_misfolding => PAS_chr3_1176_subunit  (cytoplasm)

17661. r_PAS_chr3_1176_subunit_degradation
   549 H2O + 549 ATP + PAS_chr3_1176_subunit => 549 H+ + 549 Phosphate + 24 L-Glutamine + 50 L-Glutamate + 549 ADP + 8 L-Methionine + 32 L-Serine + 27 L-Alanine + 56 L-Aspartate + 22 Glycine + 11 L-Asparagine + 20 L-Arginine + 3 L-Tryptophan + 18 L-Phenylalanine + 49 L-Lysine + 15 L-Tyrosine + 7 L-Threonine + 34 L-Leucine + 2 L-Histidine + 12 L-Valine + 16 L-Proline + 18 L-Isoleucine  (cytoplasm)

17662. PAS_chr3_1200 folding into c
   PAS_chr3_1200_peptide => PAS_chr3_1200_folding  (cytoplasm)

17663. PAS_chr3_1200 Misfolding
   PAS_chr3_1200_folding => PAS_chr3_1200_misfolding  (cytoplasm)

17664. PAS_chr3_1200 Misfolding
   PAS_chr3_1200_misfolding => PAS_chr3_1200_subunit  (cytoplasm)

17665. r_PAS_chr3_1200_subunit_degradation
   187 H2O + 187 ATP + PAS_chr3_1200_subunit => 187 H+ + 187 Phosphate + 5 L-Glutamine + 17 L-Glutamate + 187 ADP + 2 L-Methionine + 14 L-Serine + 14 L-Alanine + 10 L-Aspartate + 8 Glycine + 3 L-Asparagine + 6 L-Arginine + 2 L-Tryptophan + L-Phenylalanine + 9 L-Lysine + L-Tyrosine + 3 L-Threonine + 5 L-Cysteine + 15 L-Leucine + 2 L-Histidine + 18 L-Valine + 2 L-Proline + 8 L-Isoleucine  (cytoplasm)

17666. PAS_chr4_0041 folding into c
   PAS_chr4_0041_peptide => PAS_chr4_0041_folding  (cytoplasm)

17667. PAS_chr4_0041 Misfolding
   PAS_chr4_0041_folding => PAS_chr4_0041_misfolding  (cytoplasm)

17668. PAS_chr4_0041 Misfolding
   PAS_chr4_0041_misfolding => PAS_chr4_0041_subunit  (cytoplasm)

17669. r_PAS_chr4_0041_subunit_degradation
   167 H2O + 167 ATP + PAS_chr4_0041_subunit => 167 H+ + 167 Phosphate + 5 L-Glutamine + 12 L-Glutamate + 167 ADP + 2 L-Methionine + 8 L-Serine + 5 L-Alanine + 8 L-Aspartate + 7 Glycine + 6 L-Asparagine + 5 L-Arginine + L-Tryptophan + 7 L-Phenylalanine + 13 L-Lysine + 9 L-Tyrosine + 10 L-Threonine + 8 L-Leucine + 2 L-Histidine + 6 L-Valine + 4 L-Proline + 12 L-Isoleucine  (cytoplasm)

17670. PAS_chr4_0066 folding into c
   PAS_chr4_0066_peptide => PAS_chr4_0066_folding  (cytoplasm)

17671. PAS_chr4_0066 Misfolding
   PAS_chr4_0066_folding => PAS_chr4_0066_misfolding  (cytoplasm)

17672. PAS_chr4_0066 Misfolding
   PAS_chr4_0066_misfolding => PAS_chr4_0066_subunit  (cytoplasm)

17673. r_PAS_chr4_0066_subunit_degradation
   325 H2O + 325 ATP + PAS_chr4_0066_subunit => 325 H+ + 325 Phosphate + 9 L-Glutamine + 18 L-Glutamate + 325 ADP + 9 L-Methionine + 20 L-Serine + 27 L-Alanine + 15 L-Aspartate + 15 Glycine + 7 L-Asparagine + 13 L-Arginine + L-Tryptophan + 11 L-Phenylalanine + 18 L-Lysine + 12 L-Tyrosine + 12 L-Threonine + L-Cysteine + 19 L-Leucine + 2 L-Histidine + 15 L-Valine + 9 L-Proline + 18 L-Isoleucine  (cytoplasm)

17674. PAS_chr4_0082 folding into c
   PAS_chr4_0082_peptide => PAS_chr4_0082_folding  (cytoplasm)

17675. PAS_chr4_0082 Misfolding
   PAS_chr4_0082_folding => PAS_chr4_0082_misfolding  (cytoplasm)

17676. PAS_chr4_0082 Misfolding
   PAS_chr4_0082_misfolding => PAS_chr4_0082_subunit  (cytoplasm)

17677. r_PAS_chr4_0082_subunit_degradation
   553 H2O + 553 ATP + PAS_chr4_0082_subunit => 553 H+ + 553 Phosphate + 16 L-Glutamine + 35 L-Glutamate + 553 ADP + 6 L-Methionine + 32 L-Serine + 27 L-Alanine + 36 L-Aspartate + 36 Glycine + 20 L-Asparagine + 10 L-Arginine + 9 L-Tryptophan + 19 L-Phenylalanine + 15 L-Lysine + 7 L-Tyrosine + 33 L-Threonine + 3 L-Cysteine + 32 L-Leucine + 9 L-Histidine + 34 L-Valine + 15 L-Proline + 33 L-Isoleucine  (cytoplasm)

17678. PAS_chr4_0094 folding into c
   PAS_chr4_0094_peptide => PAS_chr4_0094_folding  (cytoplasm)

17679. PAS_chr4_0094 Misfolding
   PAS_chr4_0094_folding => PAS_chr4_0094_misfolding  (cytoplasm)

17680. PAS_chr4_0094 Misfolding
   PAS_chr4_0094_misfolding => PAS_chr4_0094_subunit  (cytoplasm)

17681. r_PAS_chr4_0094_subunit_degradation
   306 H2O + 306 ATP + PAS_chr4_0094_subunit => 306 H+ + 306 Phosphate + 13 L-Glutamine + 19 L-Glutamate + 306 ADP + 5 L-Methionine + 9 L-Serine + 20 L-Alanine + 11 L-Aspartate + 16 Glycine + 7 L-Asparagine + 24 L-Arginine + 8 L-Phenylalanine + 30 L-Lysine + 6 L-Tyrosine + 8 L-Threonine + 3 L-Cysteine + 17 L-Leucine + 4 L-Histidine + 14 L-Valine + 8 L-Proline + 15 L-Isoleucine  (cytoplasm)

17682. PAS_chr4_0107 folding into c
   PAS_chr4_0107_peptide => PAS_chr4_0107_folding  (cytoplasm)

17683. PAS_chr4_0107 Misfolding
   PAS_chr4_0107_folding => PAS_chr4_0107_misfolding  (cytoplasm)

17684. PAS_chr4_0107 Misfolding
   PAS_chr4_0107_misfolding => PAS_chr4_0107_subunit  (cytoplasm)

17685. r_PAS_chr4_0107_subunit_degradation
   330 H2O + 330 ATP + PAS_chr4_0107_subunit => 330 H+ + 330 Phosphate + 8 L-Glutamine + 9 L-Glutamate + 330 ADP + 3 L-Methionine + 13 L-Serine + 23 L-Alanine + 8 L-Aspartate + 36 Glycine + 12 L-Asparagine + 24 L-Arginine + L-Tryptophan + 5 L-Phenylalanine + 21 L-Lysine + 5 L-Tyrosine + 14 L-Threonine + 16 L-Leucine + 8 L-Histidine + 17 L-Valine + 11 L-Proline + 21 L-Isoleucine  (cytoplasm)

17686. PAS_chr4_0131 folding into c
   PAS_chr4_0131_peptide => PAS_chr4_0131_folding  (cytoplasm)

17687. PAS_chr4_0131 Misfolding
   PAS_chr4_0131_folding => PAS_chr4_0131_misfolding  (cytoplasm)

17688. PAS_chr4_0131 Misfolding
   PAS_chr4_0131_misfolding => PAS_chr4_0131_subunit  (cytoplasm)

17689. r_PAS_chr4_0131_subunit_degradation
   217 H2O + 217 ATP + PAS_chr4_0131_subunit => 217 H+ + 217 Phosphate + 4 L-Glutamine + 13 L-Glutamate + 217 ADP + 3 L-Methionine + 11 L-Serine + 14 L-Alanine + 11 L-Aspartate + 10 Glycine + 5 L-Asparagine + 10 L-Arginine + 8 L-Phenylalanine + 15 L-Lysine + 4 L-Tyrosine + 7 L-Threonine + 20 L-Leucine + 4 L-Histidine + 14 L-Valine + 9 L-Proline + 6 L-Isoleucine  (cytoplasm)

17690. PAS_chr4_0139 folding into c
   PAS_chr4_0139_peptide => PAS_chr4_0139_folding  (cytoplasm)

17691. PAS_chr4_0139 Misfolding
   PAS_chr4_0139_folding => PAS_chr4_0139_misfolding  (cytoplasm)

17692. PAS_chr4_0139 Misfolding
   PAS_chr4_0139_misfolding => PAS_chr4_0139_subunit  (cytoplasm)

17693. r_PAS_chr4_0139_subunit_degradation
   504 H2O + 504 ATP + PAS_chr4_0139_subunit => 504 H+ + 504 Phosphate + 10 L-Glutamine + 18 L-Glutamate + 504 ADP + 7 L-Methionine + 25 L-Serine + 30 L-Alanine + 18 L-Aspartate + 29 Glycine + 10 L-Asparagine + 30 L-Arginine + 7 L-Tryptophan + 15 L-Phenylalanine + 41 L-Lysine + 11 L-Tyrosine + 30 L-Threonine + 2 L-Cysteine + 21 L-Leucine + 15 L-Histidine + 36 L-Valine + 16 L-Proline + 18 L-Isoleucine  (cytoplasm)

17694. PAS_chr4_0180 folding into c
   PAS_chr4_0180_peptide => PAS_chr4_0180_folding  (cytoplasm)

17695. PAS_chr4_0180 Misfolding
   PAS_chr4_0180_folding => PAS_chr4_0180_misfolding  (cytoplasm)

17696. PAS_chr4_0180 Misfolding
   PAS_chr4_0180_misfolding => PAS_chr4_0180_subunit  (cytoplasm)

17697. r_PAS_chr4_0180_subunit_degradation
   152 H2O + 152 ATP + PAS_chr4_0180_subunit => 152 H+ + 152 Phosphate + L-Glutamine + 11 L-Glutamate + 152 ADP + 5 L-Methionine + 3 L-Serine + 7 L-Alanine + 7 L-Aspartate + 6 Glycine + 5 L-Asparagine + 10 L-Arginine + L-Tryptophan + 5 L-Phenylalanine + 15 L-Lysine + 3 L-Tyrosine + 5 L-Threonine + 9 L-Leucine + 2 L-Histidine + 13 L-Valine + 5 L-Proline + 5 L-Isoleucine  (cytoplasm)

17698. PAS_chr4_0201 folding into c
   PAS_chr4_0201_peptide => PAS_chr4_0201_folding  (cytoplasm)

17699. PAS_chr4_0201 Misfolding
   PAS_chr4_0201_folding => PAS_chr4_0201_misfolding  (cytoplasm)

17700. PAS_chr4_0201 Misfolding
   PAS_chr4_0201_misfolding => PAS_chr4_0201_subunit  (cytoplasm)

17701. r_PAS_chr4_0201_subunit_degradation
   698 H2O + 698 ATP + PAS_chr4_0201_subunit => 698 H+ + 698 Phosphate + 21 L-Glutamine + 26 L-Glutamate + 698 ADP + 14 L-Methionine + 26 L-Serine + 40 L-Alanine + 35 L-Aspartate + 73 Glycine + 28 L-Asparagine + 41 L-Arginine + 6 L-Tryptophan + 19 L-Phenylalanine + 28 L-Lysine + 21 L-Tyrosine + 27 L-Threonine + 7 L-Cysteine + 35 L-Leucine + 7 L-Histidine + 31 L-Valine + 25 L-Proline + 28 L-Isoleucine  (cytoplasm)

17702. PAS_chr4_0208 folding into c
   PAS_chr4_0208_peptide => PAS_chr4_0208_folding  (cytoplasm)

17703. PAS_chr4_0208 Misfolding
   PAS_chr4_0208_folding => PAS_chr4_0208_misfolding  (cytoplasm)

17704. PAS_chr4_0208 Misfolding
   PAS_chr4_0208_misfolding => PAS_chr4_0208_subunit  (cytoplasm)